A KEGG organism pathway
Organism: Streptococcus sp. KHUD_010 (Prokaryotes > Bacteria > Bacilli > Streptococcus)
Genes are placed on KEGG's reference pathway by orthology. The organism may not use every step.
Only part of this genome's gene assignments is listed here.

Reactions
* Glycine => Ammonia. Glycine + Tetrahydrofolate + NAD+ <=> 5,10-Methylenetetrahydrofolate + Ammonia + CO2 + NADH + H+ (R01221, EC 1.4.1.27). Catalysed by dihydrolipoyl dehydrogenase: lpdA (ABKA15_04250).

Name of this pathway: Glyoxylate and dicarboxylate metabolism - Streptococcus sp. KHUD_010
KEGG pathway stkh00630
Class: Metabolism > Carbohydrate metabolism
